Selenocompound metabolism - Nocardioides sp. LMS-CY
KEGG pathway nocl00450
Organism: Nocardioides sp. LMS-CY (Prokaryotes > Bacteria > Actinomycetota > Nocardioides)
The steps and any description are KEGG's general ones. This genome's genes are matched to them by orthology.
Only part of this genome's gene assignments is listed here.
Class: Metabolism > Metabolism of other amino acids

Reactions
L-Selenocysteine => L-Alanine + Hydrogen selenide. L-Selenocysteine + Reduced acceptor <=> Hydrogen selenide + L-Alanine + Acceptor (R03599, EC 4.4.1.16). Catalysed by cysteine desulfurase / selenocysteine lyase: KM427_13800.
Hydrogen selenide => Selenophosphoric acid. ATP + Hydrogen selenide + H2O <=> AMP + Selenophosphoric acid + Orthophosphate (R03595, EC 2.7.9.3). Catalysed by selenide, water dikinase: selD (KM427_16450).
L-Seryl-tRNA(Sec) + Selenophosphoric acid => L-Selenocysteinyl-tRNA(Sec). L-Seryl-tRNA(Sec) + Selenophosphoric acid <=> L-Selenocysteinyl-tRNA(Sec) + Orthophosphate (R08219, EC 2.9.1.1). Catalysed by L-seryl-tRNA(Ser) seleniumtransferase: selA (KM427_16410).
Selenate => Adenylyl selenate. ATP + Selenate <=> Diphosphate + Adenylyl selenate (R04929, EC 2.7.7.4). Catalysed by sulfate adenylyltransferase subunit 1: cysN (KM427_22705); sulfate adenylyltransferase subunit 2: cysD (KM427_22700).
L-Selenocystathionine => Selenohomocysteine. L-Selenocystathionine + H2O <=> Selenohomocysteine + Ammonia + Pyruvate (R04941, EC 4.4.1.13). Catalysed by cysteine-S-conjugate beta-lyase: KM427_24650.
L-Selenomethionine => Selenomethionyl-tRNA(Met). ATP + L-Selenomethionine + tRNA(Met) <=> AMP + Diphosphate + Selenomethionyl-tRNA(Met) (R04773, EC 6.1.1.10). Catalysed by methionyl-tRNA synthetase: metG (KM427_08145).
